SRR9220222.asm1 (Gibbons-Lab/2021_microbiome_course_data): Energy Production and Conversion
Organism: an organism or community that the file does not name
11 reactions and 9 genes.
The model file names no subsystems; reactions are grouped by the subsystem or pathway that their identifiers have in BiGG, VMH, KEGG or MetaCyc, so a group may be only a fragment of its pathway.

- H2O + Salicin 6-phosphate <-> 2-(Hydroxymethyl)phenol + Beta D glucose 6 phosphate in the cytosol. Salicin 6-phosphate glucohydrolase, encoded by k141_141_24.
- Acetyl phosphate + H2O -> Acetate + H+ + Phosphate in the cytosol. Acylphosphatase (2), encoded by k141_238_158.
- Acetate + ATP + CoA -> Acetyl-CoA + AMP + Diphosphate in the cytosol. Acetyl-CoA synthetase, encoded by k141_62_135.
- Isocitrate + NADP+ <-> H+ + NADPH + Oxalosuccinate in the cytosol. Isocitrate:NADP+ oxidoreductase (decarboxylating), encoded by k141_238_5.
- H+ + Oxalosuccinate -> 2-Oxoglutarate + CO2 in the cytosol. Oxalosuccinate carboxy-lyase (2-oxoglutarate-forming), encoded by k141_238_5.
- L-Lactate + Menaquinone 7 -> Menaquinol 7 + Pyruvate in the cytosol. Lactate-quinone oxidoreductase, encoded by k141_123_20.
- H2O + Menaquinone 7 + Pyruvate -> Acetate + CO2 + Menaquinol 7 in the cytosol. Pyruvate:menaquinone oxidoreductase, encoded by k141_315_128.
- L-Malate + Menaquinone 7 -> Menaquinol 7 + Oxaloacetate in the cytosol. Malate dehydrogenase (menaquinone 7 as acceptor), encoded by k141_123_20.
- ATP + Sedoheptulose 7-phosphate -> ADP + Sedoheptulose 1,7-bisphosphate + H+ in the cytosol. Phosphofructokinase (s7p), encoded by k141_6_18.
- Glyceraldehyde 3-phosphate + NAD+ + Phosphate -> 3-Phospho-D-glyceroyl phosphate + NADH + H+ in the cytosol. Glyceraldehyde-3-phosphate dehydrogenase, encoded by k141_14_10.
- 3-Phospho-D-glyceroyl phosphate + NADPH + H+ -> Glyceraldehyde 3-phosphate + NADP+ + Phosphate in the cytosol. Glyceraldehyde-3-phosphate dehydrogenase (NADP), encoded by k141_229_5.

Genes: k141_141_24, k141_62_135, k141_238_158, k141_14_10, k141_229_5, k141_238_5, k141_123_20, k141_6_18, k141_315_128